Amino sugar and nucleotide sugar metabolism - Actinoalloteichus sp. AHMU CJ021
KEGG pathway acta00520
Organism: Actinoalloteichus sp. AHMU CJ021 (Prokaryotes > Bacteria > Actinomycetota > Actinoalloteichus)
The steps and any description are KEGG's general ones. This genome's genes are matched to them by orthology.
Only part of this genome's gene assignments is listed here.
Class: Metabolism > Glycan biosynthesis and metabolism

## UDP-MurNAc biosynthesis, Fru-6P => UDP-MurNAc (module M00995, complete in this genome)
Step 1: D-Fructose 6-phosphate => D-Glucosamine 6-phosphate. L-Glutamine + D-Fructose 6-phosphate <=> L-Glutamate + D-Glucosamine 6-phosphate (R00768, EC 2.6.1.16). Catalysed by glutamine---fructose-6-phosphate transaminase (isomerizing): C1701_09055, glmS (C1701_13565).
Step 2: D-Glucosamine 6-phosphate <=> alpha-D-Glucosamine 1-phosphate. Reaction R02060.
Step 3: alpha-D-Glucosamine 1-phosphate => N-Acetyl-alpha-D-glucosamine 1-phosphate. Acetyl-CoA + alpha-D-Glucosamine 1-phosphate <=> CoA + N-Acetyl-alpha-D-glucosamine 1-phosphate (R05332, EC 2.3.1.157). Catalysed by bifunctional UDP-N-acetylglucosamine pyrophosphorylase / glucosamine-1-phosphate N-acetyltransferase: glmU (C1701_08110).
Step 4: N-Acetyl-alpha-D-glucosamine 1-phosphate => UDP-N-acetyl-alpha-D-glucosamine. UTP + N-Acetyl-alpha-D-glucosamine 1-phosphate <=> Diphosphate + UDP-N-acetyl-alpha-D-glucosamine (R00416, EC 2.7.7.23). Catalysed by bifunctional UDP-N-acetylglucosamine pyrophosphorylase / glucosamine-1-phosphate N-acetyltransferase: glmU.
Step 5: UDP-N-acetyl-alpha-D-glucosamine => UDP-N-acetyl-3-(1-carboxyvinyl)-D-glucosamine. Phosphoenolpyruvate + UDP-N-acetyl-alpha-D-glucosamine <=> UDP-N-acetyl-3-(1-carboxyvinyl)-D-glucosamine + Orthophosphate (R00660, EC 2.5.1.7). Catalysed by UDP-N-acetylglucosamine 1-carboxyvinyltransferase: murA (C1701_17715).
Step 6: UDP-N-acetyl-3-(1-carboxyvinyl)-D-glucosamine => UDP-N-acetylmuramate. Reaction R03191 or R03192.

## UDP-Gal biosynthesis, Gal => UDP-Gal (module M00554, complete in this genome)
Step 1: alpha-D-Galactose => alpha-D-Galactose 1-phosphate. ATP + alpha-D-Galactose <=> ADP + alpha-D-Galactose 1-phosphate (R01092, EC 2.7.1.6). Catalysed by galactokinase: galK (C1701_04970).
Step 2: alpha-D-Galactose 1-phosphate <=> UDP-alpha-D-galactose. UDP-glucose + alpha-D-Galactose 1-phosphate <=> D-Glucose 1-phosphate + UDP-alpha-D-galactose (R00955, EC 2.7.7.12). Catalysed by UDPglucose--hexose-1-phosphate uridylyltransferase: galT (C1701_08505).

## UDP-Galf biosynthesis, UDP-Glc => UDP-Galf (module M01004, complete in this genome)
Step 1: UDP-glucose <=> UDP-alpha-D-galactose (R00291, EC 5.1.3.2). Catalysed by UDP-glucose 4-epimerase: galE (C1701_04975).
Step 2: UDP-alpha-D-galactose <=> UDP-alpha-D-galactofuranose (R00505, EC 5.4.99.9). Catalysed by UDP-galactopyranose mutase: glf (C1701_10125).

## Further reactions
alpha-D-Glucose => alpha-D-Glucose 6-phosphate. ATP + alpha-D-Glucose <=> ADP + alpha-D-Glucose 6-phosphate (R01786, EC 2.7.1.2). Catalysed by glucokinase: C1701_05460.
D-Fructose 6-phosphate <=> D-Mannose 6-phosphate. D-Mannose 6-phosphate <=> D-Fructose 6-phosphate (R00772, EC 5.3.1.8). Catalysed by mannose-6-phosphate isomerase: manA (C1701_14720).
N-Acetyl-D-glucosamine 6-phosphate => D-Glucosamine 6-phosphate. N-Acetyl-D-glucosamine 6-phosphate + H2O <=> D-Glucosamine 6-phosphate + Acetate (R02059, EC 3.5.1.25). Catalysed by N-acetylglucosamine-6-phosphate deacetylase: nagA (C1701_11900).
N-Acetyl-D-glucosamine => N-Acetyl-D-glucosamine 6-phosphate. Protein N(pi)-phospho-L-histidine + N-Acetyl-D-glucosamine <=> Protein histidine + N-Acetyl-D-glucosamine 6-phosphate (R05199, EC 2.7.1.193). Catalysed by N-acetylglucosamine PTS system EIICBA or EIICB component: C1701_03410.
N-Acetylmuramic acid 6-phosphate <=> N-Acetyl-D-glucosamine 6-phosphate. (R)-Lactate + N-Acetyl-D-glucosamine 6-phosphate <=> N-Acetylmuramic acid 6-phosphate + H2O (R08555, EC 4.2.1.126). Catalysed by N-acetylmuramic acid 6-phosphate etherase: murQ (C1701_09665).
D-Glucose 1-phosphate => dTDP-glucose. dTTP + D-Glucose 1-phosphate <=> Diphosphate + dTDP-glucose (R02328, EC 2.7.7.24). Catalysed by glucose-1-phosphate thymidylyltransferase: rfbA (C1701_13110).
UDP-L-arabinose <=> UDP-L-arabinofuranose (R09009, EC 5.4.99.9). Catalysed by UDP-galactopyranose mutase: glf.
D-Fructose => D-Fructose 6-phosphate. ATP + D-Fructose <=> ADP + D-Fructose 6-phosphate (R00760, EC 2.7.1.4). Catalysed by fructokinase: C1701_08665.

## Modules complete in this genome
UDP-Gal biosynthesis, Gal => UDP-Gal (M00554)
UDP-GlcNAc biosynthesis, prokaryotes, Fru-6P => UDP-GlcNAc (M00909)
UDP-MurNAc biosynthesis, Fru-6P => UDP-MurNAc (M00995)
UDP-Galf biosynthesis, UDP-Glc => UDP-Galf (M01004)
GDP-Man biosynthesis, Fru-6P => GDP-Man (M01000)
